SRR9275315.asm1 (Gibbons-Lab/2021_microbiome_course_data): genome-scale metabolic model of an organism or community that the file does not name
File SRR9275315.asm1.xml.gz in the GitHub repository Gibbons-Lab/2021_microbiome_course_data.
Description: This model was built with CarveMe version 1.5.1

The model has 2689 reactions, 1627 metabolites and 762 genes. Metabolites by compartment: cytosol 1057, periplasm 288, extracellular space 282.
The model file names no subsystems; reactions are grouped by the subsystem or pathway that their identifiers have in BiGG, VMH, KEGG or MetaCyc, so a group may be only a fragment of its pathway.

Subsystems (reactions, genes):
- Exchange and demand reactions: 277, 0
- Transport, Inner Membrane: 227, 82
- Transport: 163, 93
- Alternate Carbon Metabolism: 134, 117
- Cofactor and Prosthetic Group Biosynthesis: 128, 107
- Nucleotide Salvage Pathway: 120, 61
- Transport, Outer Membrane Porin: 110, 6
- Glycerophospholipid metabolism: 107, 17
- PHAs Metabolism: 95, 3
- Inorganic Ion Transport and Metabolism: 54, 57
- Amino Acid Metabolism: 53, 23
- Transport, Outer Membrane: 50, 10
- Nucleotide Metabolism: 47, 19
- Cell Envelope Biosynthesis: 44, 32
- Reactions with no subsystem: 44, 33
- Transport, extracellular: 39, 32
- Murein Recycling: 37, 19
- Fatty Acid Metabolism: 35, 11
- Arginine and proline metabolism: 30, 20
- Glycolysis / Gluconeogenesis: 30, 48
- Purine and Pyrimidine Biosynthesis: 28, 31
- Methionine Metabolism: 27, 21
- Membrane Lipid Metabolism: 26, 14
- Oxidative Phosphorylation: 26, 35
- Valine, leucine, and isoleucine metabolism: 22, 23
- Cofactor and Prosthetic Group Metabolism: 21, 25
- Tyrosine, Tryptophan, and Phenylalanine Metabolism: 21, 28
- Pyrimidine metabolism: 21, 8
- Folate Metabolism: 18, 19
- Histidine metabolism: 18, 18
- Cysteine Metabolism: 17, 27
- Butanoate metabolism: 17, 17
- Pyruvate metabolism: 17, 21
- Amino acids and related molecules: 17, 12
- Murein Biosynthesis: 16, 9
- Citric Acid Cycle: 16, 21
- Glycine and Serine Metabolism: 15, 19
- Threonine and Lysine Metabolism: 15, 22
- Pentose phosphate pathway: 15, 18
- Nitrogen metabolism: 14, 11
- Transport, solvent extrusion: 14, 5
- Lipid Metabolism: 11, 8
- Purine metabolism: 11, 7
- Xenobiotic tolerance: 11, 3
- ATP-driven transport: 10, 7
- Lysine metabolism: 9, 5
- Alanine and Aspartate Metabolism: 9, 14
- Carbohydrates and related molecules: 9, 7
- Central Metabolism: 8, 10
- Fructose and mannose metabolism: 8, 11
- Carbohydrate Metabolism: 8, 4
- Energy Production and Conversion: 8, 7
- Nucleotides: 8, 7
- Alternate Carbon and Nitrogen source, Amines and Polyamines Metabolism: 8, 2
- Iron uptake and metabolism: 8, 3
- Polyprenyl Metabolism: 8, 4
- Valine, leucine and isoleucine degradation: 8, 8
- Glutamate metabolism: 8, 15
- Metabolite Repair: 8, 2
- Transport, ABC system: 7, 6
- Alternate Carbon, Levulinate Metabolism: 7, 2
- Redox Metabolism: 7, 7
- Glycine, serine and threonine metabolism: 7, 9
- Fatty acid activation: 7, 5
- Mannan Metabolism: 7, 2
- Secondary transporters: 6, 6
- Fatty Acid Degradation: 6, 7
- Lipids: 6, 8
- Selenoamino acid metabolism: 6, 6
- Transport of unknown mechanism: 6, 1
- Aromatic Compound degradation: 6, 3
- Starch and sucrose metabolism: 6, 7
- Folate biosynthesis: 6, 4
- Aromatic Compounds Degradation, B Ketoadipate pathway: 5, 0
- Lysine biosynthesis: 5, 5
- Propanoate metabolism: 5, 4
- Thiamine metabolism: 5, 3
- TCA cycle: 5, 10
- Methylglyoxal Metabolism: 5, 8
- 4 hydroxyphenylacetate catabolism: 5, 1
- Galactose metabolism: 5, 4
- Glyoxylate Metabolism: 5, 4
- Xylan Metabolism: 5, 4
- Vitamins and Cofactor Biosynthesis: 5, 3
- Anaplerotic Reactions: 5, 5
- NAD Metabolism: 5, 3
- Nucleotides and nucleic acids: 4, 3
- Stickland Reaction: 4, 3
- Alginate biosynthesis: 4, 2
- Sulfur metabolism: 4, 3
- Heavy Metal Tolerance: 4, 3
- Membrane bioenergetics: 4, 5
- Sterol Biosynthesis: 4, 1
- Fatty acid synthesis: 4, 8
- Amino acid metabolism: Valine, Leucine and Isoleucine biosynthesis: 3, 3
- Riboflavin metabolism: 3, 4
- Other Amino Acid Metabolism: 3, 2
- Phenylalanine, tyrosine and tryptophan biosynthesis: 3, 3
- Nicotinate and nicotinamide metabolism: 3, 3
- Glyoxylate and dicarboxylate metabolism: 3, 5
- One carbon pool by folate: 3, 4
- Pyrimidine catabolism: 3, 3
- Oxidoreduction of electron transfer metabolites: 3, 4
- Terpenoid backbone biosynthesis: 3, 3
- Channel-type facilitator: 3, 5
- Inositol phosphate metabolism: 3, 3
- Pantothenate and CoA biosynthesis: 2, 2
- Ubiquinone and other terpenoid-quinone biosynthesis: 2, 2
- Benzoate degradation: 2, 1
- Coenzymes and prosthetic groups: 2, 2
- Purine metabolism (De novo): 2, 2
- beta-Alanine metabolism: 2, 2
- Photosynthesis: 2, 2
- Glucan Metabolism: 2, 2
- Glutathione metabolism: 2, 2
- Nitrite metabolism: 2, 2
- Tyrosine metabolism: 2, 1
- Cell Wall/Membrane/Envelope Metabolism: 2, 2
- Biomass and maintenance functions: 2, 2
- Phosphonate and phosphate metabolism: 2, 0
- Gluconeogenesis: 2, 1
- Vitamin B6 metabolism: 2, 1
- Inorganic polyphosphates metabolism: 2, 1
- Aminosugar metabolism: 2, 6
- Alternate Carbon: 1, 1
- Pentose and glucuronate interconversions: 1, 1
- Alternate Carbon, Butanediol Metabolism: 1, 2
- Amino acid metabolism: Cysteine and Methionine metabolism: 1, 1
- IMP Biosynthesis: 1, 2
- Glycerolipid metabolism: 1, 1
- 1 2 Propanediol Catabolism: 1, 1
- Alanine, aspartate and glutamate metabolism: 1, 1
- Cell Envelope Biosynthesis, Cellulose Metabolism: 1, 1
- Alternate Carbon and Nitrogen source, Nucleotide Metabolism: 1, 0
- Other function: 1, 1
- Alternate Carbon and Nitrogen source, D Amino acids Metabolism: 1, 0
- Pyrimidine Biosynthesis: 1, 1
- Methionine Salvage: 1, 0
- Energy Metabolism: 1, 2
- Methane metabolism: 1, 2
- Phosphate and sulfur: 1, 0
- Cholesterol metabolism: 1, 3
- Lysine degradation: 1, 0
- Photorespiration/Glyoxylate Degredation: 1, 1
- Calvin cycle/Pentose phosphate pathway: 1, 1
- Hydrogen production: 1, 2
- Teichoic acid biosynthesis: 1, 1
- Sulfite metabolism: 1, 0
- Citrate cycle (TCA cycle): 1, 1
- Fatty acid elongation: 1, 5
- L-alpha-aminoadipic acid (L-AAA) biosynthesis: 1, 0
- Laminarine Metabolism: 1, 2
- Membrane Metabolism: 1, 1
- Cofactor and Prosthetic Group Biosynthesis, Terpenoid backbone biosynthesis: 1, 1
- Cofactor biosynthesis: Folate biosynthesis: 1, 2
- Respiratory chain: 1, 6
- Other: 1, 0
- NO3 transport: 1, 1
- Aromatic Acid Breakdown: 1, 1
- aminophosphonate metabolism: 1, 1
- Phenylalanine metabolism: 1, 0
- Aromatic Compounds Degradation, Phenylacetyl CoA Catabolom: 1, 0
- CoA Biosynthesis: 1, 1
- Translation: 1, 2
- Pyridoxine Metabolism: 1, 1
- Raffinose Metabolism: 1, 1
- ROS Detoxification: 1, 1
- Glycogen and sucrose metabolism: 1, 1
- FUM transport: 1, 1
- Thiamin Biosynthesis: 1, 1
- Tryptophan metabolism: 1, 4

Biomass reaction Biomass reaction: 0.000223 10-Formyltetrahydrofolate + 0.513689 L-Alanine + 0.000223 S-Adenosyl-L-methionine + 0.295792 L-Arginine + 0.241055 L-Asparagine + 0.241055 L-Aspartate + 54.1248 ATP + 0.005205 Calcium + 0.005205 Chloride + 0.000576 Coenzyme A + 0.0001 Co2+ + 0.133508 CTP + 0.000709 Copper + 0.09158 L-Cysteine + 0.026166 DATP + 0.027017 DCTP + 0.027017 DGTP + 0.026166 DTTP + 0.000223 Flavin adenine dinucleotide oxidized + 0.006715 Fe2+ + 0.007808 Iron (Fe3+) + 0.26316 L-Glutamine + 0.26316 L-Glutamate + 0.612638 Glycine + 0.215096 GTP + 48.6015 H2O + 0.094738 L-Histidine + 0.290529 L-Isoleucine + 0.195193 Potassium + 0.450531 L-Leucine + 0.343161 L-Lysine + 0.153686 L-Methionine + 0.008675 Magnesium + 0.000223 5,10-Methylenetetrahydrofolate + 0.000691 Manganese + 0.0001 Menaquinol 8 + 0.001831 Nicotinamide adenine dinucleotide + 0.000447 Nicotinamide adenine dinucleotide phosphate + 0.185265 L-Phenylalanine + 0.221055 L-Proline + 0.000223 Pyridoxal 5'-phosphate + 0.000223 Riboflavin C17H20N4O6 + 0.215792 L-Serine + 0.004338 Sulfate + 0.000223 5,6,7,8-Tetrahydrofolate + 0.000223 Thiamine diphosphate + 0.253687 L-Threonine + 0.056843 L-Tryptophan + 0.137896 L-Tyrosine + 0.1 Undecaprenyl-diphospho-N-acetylmuramoyl-(N-acetylglucosamine)-L-ala-D-glu-meso-2,6-diaminopimeloyl-D-ala-D-ala + 0.144104 UTP + 0.423162 L-Valine + 0.000341 Zinc => 53.95 ADP + 53.95 H+ + 53.9457 Phosphate + 0.773903 Diphosphate